# RNA polymerase - Enterobacter sp. JBIWA008
KEGG pathway env03020
Organism: Enterobacter sp. JBIWA008 (Prokaryotes > Bacteria > Enterobacteria > Enterobacter)
Genes are placed on KEGG's reference pathway by orthology. The organism may not use every step.
Only part of this genome's gene assignments is listed here.
Class: Genetic Information Processing > Transcription

## Genes
rpoA (KGP24_21200): DNA-directed RNA polymerase subunit alpha [K03040; EC 2.7.7.6]
rpoB (KGP24_01290): DNA-directed RNA polymerase subunit beta [K03043; EC 2.7.7.6]
rpoC (KGP24_01295): DNA-directed RNA polymerase subunit beta' [K03046; EC 2.7.7.6]
rpoZ (KGP24_00740): DNA-directed RNA polymerase subunit omega [K03060; EC 2.7.7.6]
